# Other glycan degradation - Leclercia sp. W6
KEGG pathway ley00511
Organism: Leclercia sp. W6 (Prokaryotes > Bacteria > Enterobacteria > Leclercia)
Genes are placed on KEGG's reference pathway by orthology. The organism may not use every step.
Class: Metabolism > Glycan biosynthesis and metabolism

Genes
  DVA43_12570: beta-galactosidase [K01190; EC 3.2.1.23]
  DVA43_15320: beta-N-acetylhexosaminidase [K12373; EC 3.2.1.52]
  DVA43_05310: glycoside hydrolase family 2 [K01192; EC 3.2.1.25]
